A KEGG organism pathway
Organism: Roseobacter litoralis (Prokaryotes > Bacteria > Alphaproteobacteria > Roseobacter) (part 6 of 9)
Projected from a reference pathway through KEGG orthologs, so not all of it need apply to this organism.

[Further reactions]
  Acetate <=> Acetyl-CoA. ATP + Acetate + CoA <=> AMP + Diphosphate + Acetyl-CoA (R00235, EC 6.2.1.1). Catalysed by acetyl-CoA synthetase: acsA1 (RLO149_c003120), acsA2 (RLO149_c021660).
  L-Gulonate <=> L-Gulono-1,4-lactone. L-Gulono-1,4-lactone + H2O <=> L-Gulonate (R02933, EC 3.1.1.17). Catalysed by gluconolactonase: RLO149_c007140, RLO149_c037910.
  5,10-Methylenetetrahydrofolate <=> 5-Methyltetrahydrofolate. 5-Methyltetrahydrofolate + NAD+ <=> 5,10-Methylenetetrahydrofolate + NADH + H+ (R07168, EC 1.5.1.54). Catalysed by methylenetetrahydrofolate reductase (NADH): RLO149_c013780, metF (RLO149_c029580).
  Thiamine <=> Thiamin diphosphate. ATP + Thiamine <=> AMP + Thiamin diphosphate (R00619, EC 2.7.6.2). Catalysed by thiamine pyrophosphokinase: RLO149_c010110.
  2-trans,6-trans-Farnesal <=> Farnesoic acid. 2-trans,6-trans-Farnesal + NAD+ + H2O <=> Farnesoic acid + NADH + H+ (R08146, EC 1.2.1.3). Catalysed by aldehyde dehydrogenase (NAD+): RLO149_c038790, RLO149_c039070.
  (S)-Malate <=> Glyoxylate. (S)-Malate + CoA <=> Acetyl-CoA + H2O + Glyoxylate (R00472, EC 2.3.3.9). Catalysed by malate synthase: glcB (RLO149_c025420).
  Maleamate <=> Maleic acid. Maleic acid + Ammonia <=> Maleamate + H2O (R03540, EC 3.5.1.107). Catalysed by maleamate amidohydrolase: RLO149_c007590.
  Maleic acid <=> Fumarate (R01087, EC 5.2.1.1). Catalysed by maleate isomerase: RLO149_c026680.
  Starch <=> Maltodextrin. Starch + n H2O <=> (n+1) Maltodextrin (R11261, EC 3.2.1.68). Catalysed by isoamylase: glgX (RLO149_c015680).
  L-Threonine <=> 2-Oxobutanoate. L-Threonine <=> 2-Oxobutanoate + Ammonia (R00996, EC 4.3.1.19). Catalysed by threonine dehydratase: RLO149_c005020, RLO149_c032420, ilvA.
  Ammonia <=> L-Glutamine. ATP + L-Glutamate + Ammonia <=> ADP + Orthophosphate + L-Glutamine (R00253, EC 6.3.1.2). Catalysed by glutamine synthetase: glnT (RLO149_c005820), RLO149_c009890, RLO149_c009910, RLO149_c013070, glnA (RLO149_c019860), RLO149_c032050.
  (2R)-3-Sulfolactate <=> 3-Sulfopyruvate. (2R)-3-Sulfolactate + NAD+ <=> 3-Sulfopyruvate + NADH + H+ (R07136, EC 1.1.1.37). Catalysed by malate dehydrogenase: mdh.
  3-Sulfopyruvate <=> Sulfoacetaldehyde. 3-Sulfopyruvate <=> Sulfoacetaldehyde + CO2 (R05774, EC 4.1.1.79). Catalysed by sulfopyruvate decarboxylase subunit alpha: comD (RLO149_c006330); sulfopyruvate decarboxylase subunit beta: comE (RLO149_c006320).
  L-Arginine <=> L-Ornithine + Urea. L-Arginine + H2O <=> L-Ornithine + Urea (R00551, EC 3.5.3.1). Catalysed by arginase: arcA (RLO149_c033710).
  N(gamma)-Acetyldiaminobutyrate <=> Ectoine. N(gamma)-Acetyldiaminobutyrate <=> H2O + Ectoine (R06979, EC 4.2.1.108). Catalysed by L-ectoine synthase: RLO149_c027890.
  3-Oxopropanoate <=> Acetyl-CoA. 3-Oxopropanoate + CoA + NAD+ <=> Acetyl-CoA + CO2 + NADH + H+ (R00705, EC 1.2.1.18, 1.2.1.27). Catalysed by malonate-semialdehyde dehydrogenase (acetylating) / methylmalonate-semialdehyde dehydrogenase: mmsA (RLO149_c014400).
  3-Oxopropanoate <=> Acetyl-CoA. 3-Oxopropanoate + CoA + NADP+ <=> Acetyl-CoA + CO2 + NADPH + H+ (R00706, EC 1.2.1.18). Catalysed by malonate-semialdehyde dehydrogenase (acetylating) / methylmalonate-semialdehyde dehydrogenase: mmsA.
  O-Phospho-L-homoserine <=> L-Threonine. O-Phospho-L-homoserine + H2O <=> L-Threonine + Orthophosphate (R01466, EC 4.2.3.1). Catalysed by threonine synthase: thrC (RLO149_c012780).
  Trimethylamine <=> 2-(Methylthio)ethanesulfonate. Trimethylamine + Coenzyme M <=> 2-(Methylthio)ethanesulfonate + Dimethylamine (R09124, EC 2.1.1.250). Catalysed by trimethylamine---corrinoid protein Co-methyltransferase: RLO149_c017790, mttB2 (RLO149_c020250), mttB1 (RLO149_c024110), RLO149_c034410, mttB (RLO149_p940540).
  D-Galacturonate <=> D-Tagaturonate (R01983, EC 5.3.1.12). Catalysed by glucuronate isomerase: RLO149_c015060.
  Acetoacetate <=> (R)-3-Hydroxybutanoate. (R)-3-Hydroxybutanoate + NAD+ <=> Acetoacetate + NADH + H+ (R01361, EC 1.1.1.30). Catalysed by 3-hydroxybutyrate dehydrogenase: bdhA (RLO149_c018140).
  (Z)-3-Ureidoacrylate peracid <=> (Z)-3-Peroxyaminoacrylate. (Z)-3-Ureidoacrylate peracid + H2O <=> (Z)-3-Peroxyaminoacrylate + Carbamate (R09947, EC 3.5.1.110). Catalysed by ureidoacrylate peracid hydrolase: RLO149_c021030, RLO149_c032020.
  3-Aminopropanal <=> beta-Alanine. 3-Aminopropanal + NAD+ + H2O <=> beta-Alanine + NADH + H+ (R00904, EC 1.2.1.3). Catalysed by aldehyde dehydrogenase (NAD+): RLO149_c038790, RLO149_c039070.
  UDP-N-acetyl-alpha-D-glucosamine <=> UDP-N-acetyl-2-amino-2-deoxy-D-glucuronate. UDP-N-acetyl-alpha-D-glucosamine + 2 NAD+ + H2O <=> UDP-N-acetyl-2-amino-2-deoxy-D-glucuronate + 2 NADH + 2 H+ (R00421, EC 1.1.1.136). Catalysed by UDP-N-acetyl-D-glucosamine dehydrogenase: RLO149_c032090.
  gamma-Carotene <=> 1'-Hydroxy-gamma-carotene. gamma-Carotene + H2O <=> 1'-Hydroxy-gamma-carotene (R07516, EC 4.2.1.131). Catalysed by carotenoid 1,2-hydratase: crtC.
  1'-Hydroxy-1',2'-dihydro-beta,psi-caroten-4'-one <=> Thiothece-474. 1'-Hydroxy-1',2'-dihydro-beta,psi-caroten-4'-one + S-Adenosyl-L-methionine <=> Thiothece-474 + S-Adenosyl-L-homocysteine (R12753, EC 2.1.1.210). Catalysed by demethylspheroidene O-methyltransferase: crtF.
  1D-myo-Inositol 3-phosphate <=> myo-Inositol. 1D-myo-Inositol 3-phosphate + H2O <=> myo-Inositol + Orthophosphate (R01187, EC 3.1.3.25). Catalysed by myo-inositol-1(or 4)-monophosphatase: RLO149_c013410, suhB (RLO149_c020510), RLO149_c026340, RLO149_c042940.
  Glycerone <=> Glycerone phosphate. ATP + Glycerone <=> ADP + Glycerone phosphate (R01011, EC 2.7.1.29). Catalysed by glycerone kinase: dhaK (RLO149_c007340).
  Agmatine <=> Putrescine. Agmatine + H2O <=> Putrescine + Urea (R01157, EC 3.5.3.11). Catalysed by agmatinase: RLO149_c018360, speB1 (RLO149_c023600).
  gamma-L-Glutamylputrescine <=> gamma-Glutamyl-gamma-aminobutyraldehyde. gamma-L-Glutamylputrescine + H2O + Oxygen <=> gamma-Glutamyl-gamma-aminobutyraldehyde + Ammonia + Hydrogen peroxide (R07415, EC 1.4.3.-). Catalysed by gamma-glutamylputrescine oxidase: puuB (RLO149_c009880).
  Sulfate <=> Adenylyl sulfate. ATP + Sulfate <=> Diphosphate + Adenylyl sulfate (R00529, EC 2.7.7.4). Catalysed by sulfate adenylyltransferase: cysC (RLO149_p630220).
  3'-Phosphoadenylyl sulfate <=> Sulfite. Thioredoxin + 3'-Phosphoadenylyl sulfate <=> Thioredoxin disulfide + Sulfite + Adenosine 3',5'-bisphosphate (R02021, EC 1.8.4.8). Catalysed by phosphoadenosine phosphosulfate reductase: cysH (RLO149_c014610).
  Sulfite <=> Hydrogen sulfide. Hydrogen sulfide + 3 NADP+ + 3 H2O <=> Sulfite + 3 NADPH + 3 H+ (R00858, EC 1.8.1.2). Catalysed by sulfite reductase (NADPH) hemoprotein beta-component: RLO149_c014620.
  2-Oxo-2,3-dihydrofuran-5-acetate <=> 3-Oxoadipate. 2-Oxo-2,3-dihydrofuran-5-acetate + H2O <=> 3-Oxoadipate (R02991, EC 3.1.1.24). Catalysed by 3-oxoadipate enol-lactonase: RLO149_c005010.
  sn-Glycerol 3-phosphate <=> 1-Acyl-sn-glycerol 3-phosphate. sn-Glycerol 3-phosphate + Acyl-CoA <=> 1-Acyl-sn-glycerol 3-phosphate + CoA (R00851, EC 2.3.1.15). Catalysed by glycerol-3-phosphate O-acyltransferase: RLO149_c030720.
  1-Acyl-sn-glycerol 3-phosphate <=> Phosphatidate. Phosphatidate + CoA <=> 1-Acyl-sn-glycerol 3-phosphate + Acyl-CoA (R02241, EC 2.3.1.51). Catalysed by 1-acyl-sn-glycerol-3-phosphate acyltransferase: RLO149_c031060.
  cis-4-Hydroxy-D-proline <=> 1-Pyrroline-4-hydroxy-2-carboxylate. cis-4-Hydroxy-D-proline + Acceptor <=> 1-Pyrroline-4-hydroxy-2-carboxylate + Reduced acceptor (R11428, EC 1.5.99.-). Catalysed by D-hydroxyproline dehydrogenase subunit gamma: RLO149_c033680.
  2,5-Dioxopentanoate <=> 2-Oxoglutarate. 2,5-Dioxopentanoate + NADP+ + H2O <=> 2-Oxoglutarate + NADPH + H+ (R00264, EC 1.2.1.3). Catalysed by aldehyde dehydrogenase (NAD+): RLO149_c038790, RLO149_c039070.
  (S)-1-Pyrroline-5-carboxylate <=> L-Proline. L-Proline + NAD+ <=> (S)-1-Pyrroline-5-carboxylate + NADH + H+ (R01248, EC 1.5.1.2). Catalysed by pyrroline-5-carboxylate reductase: proC.
  Prephenate <=> 3-(4-Hydroxyphenyl)pyruvate. Prephenate + NAD+ <=> 3-(4-Hydroxyphenyl)pyruvate + CO2 + NADH + H+ (R01728, EC 1.3.1.12). Catalysed by cyclohexadieny/prephenate dehydrogenase: tyrC (RLO149_c027460).
  L-Arogenate <=> L-Tyrosine. L-Arogenate + NAD+ <=> L-Tyrosine + CO2 + NADH + H+ (R00732, EC 1.3.1.43). Catalysed by cyclohexadieny/prephenate dehydrogenase: tyrC.
  Siroheme <=> 12,18-Didecarboxysiroheme. Siroheme <=> 12,18-Didecarboxysiroheme + 2 CO2 (R12000, EC 4.1.1.111). Catalysed by siroheme decarboxylase: nirH (RLO149_c031320), nirG (RLO149_c031330), nirD (RLO149_c031340).
  L-Arogenate <=> L-Phenylalanine. L-Arogenate <=> L-Phenylalanine + H2O + CO2 (R00691, EC 4.2.1.51). Catalysed by prephenate dehydratase: RLO149_c035210.
  6-Dehydro-D-glucose <=> D-Glucose. D-Glucose + NADP+ <=> 6-Dehydro-D-glucose + NADPH + H+ (R12997, EC 1.1.1.432). Catalysed by 6-dehydroglucose reductase: RLO149_c021830.
  N,N'-Diacetyllegionaminate <=> CMP-N,N'-diacetyllegionaminate. CTP + N,N'-Diacetyllegionaminate <=> CMP-N,N'-diacetyllegionaminate + Diphosphate (R10182, EC 2.7.7.82). Catalysed by CMP-N,N'-diacetyllegionaminic acid synthase: RLO149_c044220.
  Methanol <=> Formaldehyde. Methanol + 2 Ferricytochrome cL <=> Formaldehyde + 2 Ferrocytochrome cL + 2 H+ (R01146, EC 1.1.2.10). Catalysed by lanthanide-dependent methanol dehydrogenase: RLO149_c037700.
  D-Arginine <=> 5-Guanidino-2-oxopentanoate. D-Arginine + Acceptor + H2O <=> 5-Guanidino-2-oxopentanoate + Ammonia + Reduced acceptor (R11018, EC 1.4.99.6). Catalysed by D-arginine dehydrogenase: RLO149_c020760.
  Hexadecanoic acid <=> Palmitoyl-CoA. ATP + Hexadecanoic acid + CoA <=> AMP + Palmitoyl-CoA + Diphosphate (R01280, EC 6.2.1.3). Catalysed by long-chain-fatty-acid---CoA ligase: RLO149_c015920, RLO149_c017330, RLO149_c038410, fadD (RLO149_c040610).
  Ubiquinone + NADH + H+ => Ubiquinol + NAD+. Ubiquinone + NADH + H+ + 4 H+ <=> Ubiquinol + NAD+ + 4 H+ (R11945, EC 7.1.1.2). Catalysed by NADH-quinone oxidoreductase subunit A: nuoA (RLO149_c025090); NADH-quinone oxidoreductase subunit B: nuoB (RLO149_c025080); NADH-quinone oxidoreductase subunit C: nuoC (RLO149_c025070); NADH-quinone oxidoreductase subunit D: nuoD (RLO149_c025050); NADH-quinone oxidoreductase subunit E: nuoE (RLO149_c025040); NADH-quinone oxidoreductase subunit F: nuoF (RLO149_c025010); NADH-quinone oxidoreductase subunit G: nuoG (RLO149_c024970); NADH-quinone oxidoreductase subunit H: nuoH (RLO149_c024950); NADH-quinone oxidoreductase subunit I: nuoI (RLO149_c024940); NADH-quinone oxidoreductase subunit J: nuoJ (RLO149_c024920); NADH-quinone oxidoreductase subunit K: nuoK (RLO149_c024900); NADH-quinone oxidoreductase subunit L: nuoL (RLO149_c024890); NADH-quinone oxidoreductase subunit M: nuoM (RLO149_c024880); NADH-quinone oxidoreductase subunit N: nuoN (RLO149_c024870).
  D-Ribose 5-phosphate <=> 5-Phospho-alpha-D-ribose 1-diphosphate. ATP + D-Ribose 5-phosphate <=> AMP + 5-Phospho-alpha-D-ribose 1-diphosphate (R01049, EC 2.7.6.1). Catalysed by ribose-phosphate pyrophosphokinase: prs (RLO149_c027300).
  Thiosulfate <=> Sulfate. Thiosulfate + 5 H2O + 8 Ferricytochrome c <=> 2 Sulfate + 8 Ferrocytochrome c + 10 H+ (R10151). Catalysed by L-cysteine S-thiosulfotransferase: soxA1 (RLO149_c031850); L-cysteine S-thiosulfotransferase: soxX (RLO149_c031880); S-sulfosulfanyl-L-cysteine sulfohydrolase: soxB1 (RLO149_c031840); sulfane dehydrogenase subunit SoxC: soxC (RLO149_c031830); sulfur-oxidizing protein SoxY: soxY (RLO149_c031870), RLO149_c037660, RLO149_c037760; sulfur-oxidizing protein SoxZ: soxZ (RLO149_c031860); S-disulfanyl-L-cysteine oxidoreductase SoxD: soxD4 (RLO149_c031820).
  Hydrogen sulfide <=> Sulfur. Hydrogen sulfide + 2 Ferricytochrome c <=> Sulfur + 2 Ferrocytochrome c + 2 H+ (R09499, EC 1.8.2.3). Catalysed by sulfide dehydrogenase [flavocytochrome c] flavoprotein chain: soxF (RLO149_c031800).
  2-Oxoadipate <=> Glutaryl-CoA. 2-Oxoadipate + CoA + NAD+ <=> Glutaryl-CoA + CO2 + NADH + H+ (R01933, EC 1.2.1.-). Catalysed by dihydrolipoyl dehydrogenase: RLO149_c007920, lpd1, lpd2; 2-oxoglutarate dehydrogenase E2 component (dihydrolipoamide succinyltransferase): sucB.
  Malonyl-[acyl-carrier protein] + Hexadecanoyl-[acp] <=> 3-Oxostearoyl-[acp]. Hexadecanoyl-[acp] + Malonyl-[acyl-carrier protein] <=> 3-Oxostearoyl-[acp] + Acyl-carrier protein + CO2 (R07762, EC 2.3.1.179, 2.3.1.41). Catalysed by 3-oxoacyl-[acyl-carrier-protein] synthase I: fabB; 3-oxoacyl-[acyl-carrier-protein] synthase II: fabF2.
  3-Oxostearoyl-[acp] <=> (3R)-3-Hydroxyoctadecanoyl-[acyl-carrier protein]. 3-Oxostearoyl-[acp] + NADPH + H+ <=> (3R)-3-Hydroxyoctadecanoyl-[acyl-carrier protein] + NADP+ (R07763, EC 1.1.1.100). Catalysed by 3-oxoacyl-[acyl-carrier protein] reductase: fabG2, RLO149_c008570, fabG1, RLO149_c024810, RLO149_c025300, RLO149_p940280.
  (3R)-3-Hydroxyoctadecanoyl-[acyl-carrier protein] <=> (2E)-Octadecenoyl-[acp]. (3R)-3-Hydroxyoctadecanoyl-[acyl-carrier protein] <=> (2E)-Octadecenoyl-[acp] + H2O (R07764, EC 2.3.1.-, 4.2.1.-). Catalysed by 3-hydroxyacyl-[acyl-carrier-protein] dehydratase: fabZ.
  (2E)-Octadecenoyl-[acp] <=> Octadecanoyl-[acyl-carrier protein]. (2E)-Octadecenoyl-[acp] + NADH + H+ <=> Octadecanoyl-[acyl-carrier protein] + NAD+ (R07765, EC 1.3.1.9). Catalysed by enoyl-[acyl-carrier protein] reductase I: fabI1, fabI2.
  Retinol <=> Retinal. Retinol + NAD+ <=> Retinal + NADH + H+ (R02124, EC 1.1.1.1). Catalysed by S-(hydroxymethyl)glutathione dehydrogenase / alcohol dehydrogenase: RLO149_c004970, flhA1 (RLO149_c006390), flhA2 (RLO149_c037730).
  CoA <=> Acyl-carrier protein. CoA + Apo-[acyl-carrier protein] <=> Adenosine 3',5'-bisphosphate + Acyl-carrier protein (R01625, EC 2.7.8.7). Catalysed by holo-[acyl-carrier protein] synthase: acpS (RLO149_c034220).
  Pantetheine 4'-phosphate <=> Dephospho-CoA. Dephospho-CoA + H2O <=> Pantetheine 4'-phosphate + AMP (R03036, EC 3.6.1.9). Catalysed by nucleoside triphosphate diphosphatase: mazG (RLO149_c023620).
  Acetyl-CoA <=> Malonyl-CoA. Malonyl-CoA <=> Acetyl-CoA + CO2 (R00233, EC 4.1.1.9). Catalysed by malonyl-CoA decarboxylase: RLO149_c007280.
  Acetoacetyl-CoA <=> Acetoacetate. Succinyl-CoA + Acetoacetate <=> Succinate + Acetoacetyl-CoA (R00410, EC 2.8.3.5). Catalysed by 3-oxoacid CoA-transferase subunit A: RLO149_c012680; 3-oxoacid CoA-transferase subunit B: atoA (RLO149_c012660).
  Acetoacetyl-CoA <=> (S)-3-Hydroxybutanoyl-CoA. (S)-3-Hydroxybutanoyl-CoA + NADP+ <=> Acetoacetyl-CoA + NADPH + H+ (R01976, EC 1.1.1.157). Catalysed by 3-hydroxybutyryl-CoA dehydrogenase: hbd.
  (S)-3-Hydroxybutanoyl-CoA <=> (R)-3-Hydroxybutanoyl-CoA (R03276, EC 5.1.2.3). Catalysed by 3-hydroxyacyl-CoA dehydrogenase / enoyl-CoA hydratase / 3-hydroxybutyryl-CoA epimerase: fadJ.
  (R)-3-Hydroxybutanoyl-CoA <=> Poly-beta-hydroxybutyrate. n (R)-3-Hydroxybutanoyl-CoA <=> Poly-beta-hydroxybutyrate + n CoA (R04254, EC 2.3.1.304). Catalysed by poly[(R)-3-hydroxyalkanoate] polymerase subunit PhaC: phbC (RLO149_c009850).
  Poly-beta-hydroxybutyrate <=> (R)-3-((R)-3-Hydroxybutanoyloxy)butanoate. Poly-beta-hydroxybutyrate + H2O <=> Poly[(R)-3-hydroxybutanoate]x + (R)-3-((R)-3-Hydroxybutanoyloxy)butanoate (R05118, EC 3.1.1.75). Catalysed by poly(3-hydroxybutyrate) depolymerase: RLO149_c009840.
  Episterol <=> 5,7,24(28)-Ergostatrienol. Episterol + 2 Ferrocytochrome b5 + Oxygen + 2 H+ <=> 5,7,24(28)-Ergostatrienol + 2 Ferricytochrome b5 + 2 H2O (R07505). Catalysed by Delta7-sterol 5-desaturase: RLO149_c000730.
  Propanoyl-CoA <=> Propanoyl phosphate. Propanoyl-CoA + Orthophosphate <=> Propanoyl phosphate + CoA (R00921, EC 2.3.1.8). Catalysed by phosphate acetyltransferase: pta2, pta.
  Methylmalonate <=> (R)-Methylmalonyl-CoA. Methylmalonate + CoA + ATP <=> (R)-Methylmalonyl-CoA + AMP + Diphosphate (R03383, EC 6.2.1.-). Catalysed by malonyl-CoA/methylmalonyl-CoA synthetase: RLO149_c007290.
  Glyoxylate + L-Aspartate <=> Oxaloacetate + Glycine. Glycine + Oxaloacetate <=> Glyoxylate + L-Aspartate (R00373, EC 2.6.1.35). Catalysed by glycine---oxaloacetate transaminase: sgaA.
  L-Glutamate <=> L-Glutamine. L-Glutamine + H2O <=> L-Glutamate + Ammonia (R00256, EC 3.5.1.2, 6.3.5.5). Catalysed by glutaminase: glsA (RLO149_c018620); carbamoyl-phosphate synthase large subunit: carB; carbamoyl-phosphate synthase small subunit: carA; phosphoribosylformylglycinamidine synthase subunit PurQ / glutaminase: purQ.
  L-Glutamate <=> D-Glutamate (R00260, EC 5.1.1.3). Catalysed by glutamate racemase: murI (RLO149_c024480).
  2-Oxoglutarate <=> L-Glutamate. 2 L-Glutamate + NADP+ <=> L-Glutamine + 2-Oxoglutarate + NADPH + H+ (R00114, EC 1.4.1.13). Catalysed by glutamate synthase (NADPH) large chain: gltB; glutamate synthase (NADPH) small chain: gltD.
  L-Glutamate <=> (S)-1-Pyrroline-5-carboxylate. (S)-1-Pyrroline-5-carboxylate + NAD+ + 2 H2O <=> L-Glutamate + NADH + H+ (R00707, EC 1.2.1.88). Catalysed by RHH-type transcriptional regulator, proline utilization regulon repressor / proline dehydrogenase / delta 1-pyrroline-5-carboxylate dehydrogenase: putA.
  2-Oxoglutarate <=> L-Glutamate. L-Glutamate + NAD+ + H2O <=> 2-Oxoglutarate + Ammonia + NADH + H+ (R00243, EC 1.4.1.3). Catalysed by glutamate dehydrogenase (NAD(P)+): gluD.
  Glyoxylate <=> Glycolate. Glycolate + NADP+ <=> Glyoxylate + NADPH + H+ (R00465, EC 1.1.1.79). Catalysed by glyoxylate/hydroxypyruvate reductase: RLO149_c035760.
  (4R)-4-Hydroxy-2-oxoglutarate <=> L-erythro-4-Hydroxyglutamate. L-erythro-4-Hydroxyglutamate + 2-Oxoglutarate <=> (4R)-4-Hydroxy-2-oxoglutarate + L-Glutamate (R05052, EC 2.6.1.1). Catalysed by aspartate aminotransferase: aatA; aspartate aminotransferase: tyrB.
  L-erythro-4-Hydroxyglutamate <=> L-1-Pyrroline-3-hydroxy-5-carboxylate. L-1-Pyrroline-3-hydroxy-5-carboxylate + NAD+ + 2 H2O <=> L-erythro-4-Hydroxyglutamate + NADH + H+ (R04444, EC 1.2.1.88). Catalysed by RHH-type transcriptional regulator, proline utilization regulon repressor / proline dehydrogenase / delta 1-pyrroline-5-carboxylate dehydrogenase: putA.
  L-erythro-4-Hydroxyglutamate <=> L-1-Pyrroline-3-hydroxy-5-carboxylate. L-1-Pyrroline-3-hydroxy-5-carboxylate + NADP+ + 2 H2O <=> L-erythro-4-Hydroxyglutamate + NADPH + H+ (R04445, EC 1.2.1.88). Catalysed by RHH-type transcriptional regulator, proline utilization regulon repressor / proline dehydrogenase / delta 1-pyrroline-5-carboxylate dehydrogenase: putA.
  L-erythro-4-Hydroxyglutamate <=> L-4-Hydroxyglutamate semialdehyde. L-erythro-4-Hydroxyglutamate + NADH + H+ <=> L-4-Hydroxyglutamate semialdehyde + NAD+ + H2O (R05051, EC 1.2.1.88). Catalysed by RHH-type transcriptional regulator, proline utilization regulon repressor / proline dehydrogenase / delta 1-pyrroline-5-carboxylate dehydrogenase: putA.
  (4R)-4-Hydroxy-2-oxoglutarate <=> L-erythro-4-Hydroxyglutamate. D-Aspartate + (4R)-4-Hydroxy-2-oxoglutarate <=> Oxaloacetate + L-erythro-4-Hydroxyglutamate (R05053, EC 2.6.1.21). Catalysed by D-alanine transaminase: dat (RLO149_c002100).
  Glyoxylate <=> Glycolate. Glycolate + Acceptor <=> Glyoxylate + Reduced acceptor (R00476, EC 1.1.99.14). Catalysed by glycolate dehydrogenase FAD-linked subunit: glcD; glycolate dehydrogenase FAD-binding subunit: glcE; glycolate dehydrogenase iron-sulfur subunit: glcF.
  L-Serine + Glyoxylate <=> Glycine + Hydroxypyruvate. L-Serine + Pyruvate <=> Hydroxypyruvate + L-Alanine (R00585, EC 2.6.1.51). Catalysed by alanine-glyoxylate transaminase / serine-glyoxylate transaminase / serine-pyruvate transaminase: sgaA, RLO149_c029700.
  Glycine <=> L-2-Amino-3-oxobutanoic acid. Acetyl-CoA + Glycine <=> CoA + L-2-Amino-3-oxobutanoic acid (R00371, EC 2.3.1.29). Catalysed by glycine C-acetyltransferase: kbl (RLO149_c044510).
  Glycine <=> L-Threonine. L-Threonine <=> Glycine + Acetaldehyde (R00751, EC 4.1.2.48). Catalysed by threonine aldolase: ltaE2 (RLO149_c027270), ltaE1 (RLO149_c028040).
  L-Threonine <=> L-2-Amino-3-oxobutanoic acid. L-Threonine + NAD+ <=> L-2-Amino-3-oxobutanoic acid + NADH + H+ (R01465, EC 1.1.1.103). Catalysed by threonine 3-dehydrogenase: tdh (RLO149_c044500).
  Ammonia <=> Hydroxylamine. Ammonia + NAD+ + H2O <=> Hydroxylamine + NADH + H+ (R00143, EC 1.7.99.1). Catalysed by nitrite reductase (NO-forming) / hydroxylamine reductase: nirS.
  L-Aspartate <=> D-Aspartate (R00491, EC 5.1.1.13). Catalysed by aspartate racemase: RLO149_c007460.
  Pyruvate <=> (S)-Lactate. (S)-Lactate + 2 Ferricytochrome c <=> Pyruvate + 2 Ferrocytochrome c + 2 H+ (R00196, EC 1.1.2.3). Catalysed by L-lactate dehydrogenase (cytochrome): lldD1 (RLO149_c005340), lldD2 (RLO149_c025860).
  Acetate <=> Acetyl adenylate. ATP + Acetate <=> Diphosphate + Acetyl adenylate (R00316, EC 6.2.1.1). Catalysed by acetyl-CoA synthetase: acsA1, acsA2.
  Acetyl adenylate <=> Acetyl-CoA. Acetyl adenylate + CoA <=> AMP + Acetyl-CoA (R00236, EC 6.2.1.1). Catalysed by acetyl-CoA synthetase: acsA1, acsA2.
  Acetaldehyde <=> Acetate. Acetaldehyde + NAD+ + H2O <=> Acetate + NADH + H+ (R00710, EC 1.2.1.3). Catalysed by aldehyde dehydrogenase (NAD+): RLO149_c038790, RLO149_c039070.
  Methylphosphonate <=> alpha-D-Ribose 1-methylphosphonate 5-triphosphate. ATP + Methylphosphonate <=> alpha-D-Ribose 1-methylphosphonate 5-triphosphate + Adenine (R10185, EC 2.7.8.37). Catalysed by alpha-D-ribose 1-methylphosphonate 5-triphosphate synthase subunit PhnL: phnL (RLO149_c016790); alpha-D-ribose 1-methylphosphonate 5-triphosphate synthase subunit PhnI: phnI (RLO149_c016820); alpha-D-ribose 1-methylphosphonate 5-triphosphate synthase subunit PhnH: phnH (RLO149_c016830); alpha-D-ribose 1-methylphosphonate 5-triphosphate synthase subunit PhnG: phnG (RLO149_c016840).
  alpha-D-Ribose 1-methylphosphonate 5-triphosphate <=> alpha-D-Ribose 1-methylphosphonate 5-phosphate. alpha-D-Ribose 1-methylphosphonate 5-triphosphate + H2O <=> alpha-D-Ribose 1-methylphosphonate 5-phosphate + Diphosphate (R10186, EC 3.6.1.63). Catalysed by alpha-D-ribose 1-methylphosphonate 5-triphosphate diphosphatase: phnM1 (RLO149_c016770), RLO149_c027150, phnM2 (RLO149_c037960).
  alpha-D-Ribose 1-methylphosphonate 5-phosphate <=> alpha-D-Ribose 1,2-cyclic phosphate 5-phosphate. alpha-D-Ribose 1-methylphosphonate 5-phosphate + S-Adenosyl-L-methionine + Reduced acceptor <=> alpha-D-Ribose 1,2-cyclic phosphate 5-phosphate + Methane + L-Methionine + 5'-Deoxyadenosine + Acceptor (R10204, EC 4.7.1.1). Catalysed by alpha-D-ribose 1-methylphosphonate 5-phosphate C-P lyase: phnJ (RLO149_c016810).
  alpha-D-Ribose 1,2-cyclic phosphate 5-phosphate <=> D-Ribose 1,5-bisphosphate. alpha-D-Ribose 1,2-cyclic phosphate 5-phosphate + H2O <=> D-Ribose 1,5-bisphosphate (R10205, EC 3.1.4.55). Catalysed by phosphoribosyl 1,2-cyclic phosphate phosphodiesterase: RLO149_c026660.
  D-Ribose 1,5-bisphosphate <=> 5-Phospho-alpha-D-ribose 1-diphosphate. D-Ribose 1,5-bisphosphate + ATP <=> 5-Phospho-alpha-D-ribose 1-diphosphate + ADP (R06836, EC 2.7.4.23). Catalysed by ribose 1,5-bisphosphokinase: phnN (RLO149_c016780).
  (S)-Lactate <=> Lactoyl-CoA. Lactoyl-CoA + Propanoate <=> (S)-Lactate + Propanoyl-CoA (R01449, EC 2.8.3.1). Catalysed by propionate CoA-transferase: pct (RLO149_c008140), RLO149_c040960.
  Pyruvate <=> (R)-Lactate. (R)-Lactate + 2 Ferricytochrome c <=> Pyruvate + 2 Ferrocytochrome c + 2 H+ (R00197, EC 1.1.2.4). Catalysed by D-lactate dehydrogenase (cytochrome): RLO149_c027930.
  Pyruvate <=> Acetyl-CoA. Pyruvate + CoA + NAD+ <=> Acetyl-CoA + CO2 + NADH + H+ (R00209, EC 1.2.1.104). Catalysed by pyruvate dehydrogenase E1 component subunit alpha: pdhA (RLO149_c014200); pyruvate dehydrogenase E1 component subunit beta: pdhB (RLO149_c014190); pyruvate dehydrogenase E1 component: RLO149_c032410; dihydrolipoyl dehydrogenase: RLO149_c007920, lpd1, lpd2; pyruvate dehydrogenase E2 component (dihydrolipoyllysine-residue acetyltransferase): pdhC (RLO149_c014180).
  Pyruvate <=> (R)-Lactate. (R)-Lactate + NAD+ <=> Pyruvate + NADH + H+ (R00704, EC 1.1.1.28). Catalysed by D-lactate dehydrogenase (quinone): dld (RLO149_p940480).
  Pyruvate <=> L-Cysteine. L-Cysteine + H2O <=> Hydrogen sulfide + Pyruvate + Ammonia (R00782, EC 4.4.1.13, 4.4.1.28). Catalysed by cysteine-S-conjugate beta-lyase: patB; L-cysteine desulfidase: RLO149_c007760.
  L-Cystine <=> Thiocysteine. L-Cystine + H2O <=> Pyruvate + Ammonia + Thiocysteine (R02408, EC 4.4.1.13). Catalysed by cysteine-S-conjugate beta-lyase: patB.
  L-Cysteate <=> 3-Sulfopyruvate. L-Cysteate + 2-Oxoglutarate <=> 3-Sulfopyruvate + L-Glutamate (R02433, EC 2.6.1.1). Catalysed by aspartate aminotransferase: aatA; aspartate aminotransferase: tyrB.
  L-Cysteate <=> Pyruvate. L-Cysteate + H2O <=> Pyruvate + HSO3- + Ammonia (R07634, EC 4.4.1.25). Catalysed by L-cysteate sulfo-lyase: cuyA (RLO149_c007450).
  Pyruvate <=> D-Alanine. D-Alanine + 2-Oxoglutarate <=> Pyruvate + D-Glutamate (R01148, EC 2.6.1.21). Catalysed by D-alanine transaminase: dat.
  D-Alanine <=> D-Alanyl-D-alanine. ATP + 2 D-Alanine <=> ADP + Orthophosphate + D-Alanyl-D-alanine (R01150, EC 6.3.2.4). Catalysed by D-alanine-D-alanine ligase: ddl (RLO149_c025670).
  Pyruvate <=> D-Alanine. D-Amino acid + Pyruvate <=> 2-Oxo acid + D-Alanine (R01344, EC 2.6.1.21). Catalysed by D-alanine transaminase: dat.
  Pyruvate <=> Mercaptopyruvate. Mercaptopyruvate + Thioredoxin <=> Hydrogen sulfide + Pyruvate + Thioredoxin disulfide (R03105, EC 2.8.1.2). Catalysed by thiosulfate/3-mercaptopyruvate sulfurtransferase: sseA (RLO149_c001450).
  3-Sulfinylpyruvate <=> 3-Sulfino-L-alanine. 3-Sulfino-L-alanine + 2-Oxoglutarate <=> 3-Sulfinylpyruvate + L-Glutamate (R02619, EC 2.6.1.1). Catalysed by aspartate aminotransferase: aatA; aspartate aminotransferase: tyrB.
  L-Cysteine + [Enzyme]-cysteine <=> [Enzyme]-S-sulfanylcysteine. [Enzyme]-cysteine + L-Cysteine <=> [Enzyme]-S-sulfanylcysteine + L-Alanine (R07460, EC 2.8.1.7). Catalysed by cysteine desulfurase: RLO149_c018520.
  Sulfoacetaldehyde <=> Acetyl phosphate. Sulfoacetaldehyde + Orthophosphate <=> Acetyl phosphate + Sulfite (R05651, EC 2.3.3.15). Catalysed by sulfoacetaldehyde acetyltransferase: xsc2 (RLO149_c001860), xsc1 (RLO149_c007850).
  Taurine <=> Sulfoacetaldehyde. Taurine + H2O + 2 Ferricytochrome c <=> Sulfoacetaldehyde + Ammonia + 2 Ferrocytochrome c + 2 H+ (R01685, EC 1.4.2.-). Catalysed by taurine dehydrogenase small subunit: tauX (RLO149_c007830); taurine dehydrogenase large subunit: tauY (RLO149_c007840).
  Taurine <=> Sulfoacetaldehyde. Taurine + Pyruvate <=> Sulfoacetaldehyde + L-Alanine (R05652, EC 2.6.1.77). Catalysed by taurine-pyruvate aminotransferase: tpa (RLO149_c001900).
  Pyruvate <=> (R)-Lactate. (R)-Lactate + Quinone <=> Pyruvate + Hydroquinone (R11591, EC 1.1.5.12). Catalysed by D-lactate dehydrogenase (quinone): dld.
  Mercaptopyruvate <=> L-Cysteine. L-Cysteine + 2-Oxoglutarate <=> Mercaptopyruvate + Glutamate (R00896, EC 2.6.1.1). Catalysed by aspartate aminotransferase: aatA; aspartate aminotransferase: tyrB.
  Phosphoenolpyruvate <=> Pyruvate. Nucleoside triphosphate + Pyruvate <=> NDP + Phosphoenolpyruvate (R02320, EC 2.7.1.40). Catalysed by pyruvate kinase: pykF.
  Glycine + Glyoxylate <=> D-erythro-3-Hydroxyaspartate. D-erythro-3-Hydroxyaspartate <=> Glycine + Glyoxylate (R09718, EC 4.1.3.41). Catalysed by 3-hydroxy-D-aspartate aldolase: RLO149_c015460.
  Glyoxylate <=> Glycolate. Glycolate + NAD+ <=> Glyoxylate + NADH + H+ (R00717, EC 1.1.1.26). Catalysed by glyoxylate reductase: gyaR3.
  2-Oxoglutarate <=> Succinyl-CoA. 2-Oxoglutarate + CoA + NAD+ <=> Succinyl-CoA + CO2 + NADH + H+ (R08549, EC 1.2.1.105). Catalysed by 2-oxoglutarate dehydrogenase E1 component: sucA; dihydrolipoyl dehydrogenase: RLO149_c007920, lpd1, lpd2; 2-oxoglutarate dehydrogenase E2 component (dihydrolipoamide succinyltransferase): sucB.
  D-Glutamate <=> D-Glutamine. D-Glutamine + H2O <=> D-Glutamate + Ammonia (R01579, EC 3.5.1.2). Catalysed by glutaminase: glsA; phosphoribosylformylglycinamidine synthase subunit PurQ / glutaminase: purQ.
  Long-chain acyl-[acyl-carrier protein] <=> 5'-Methylthioadenosine. Acyl-[acyl-carrier protein] + S-Adenosyl-L-methionine <=> Acyl-carrier protein + 5'-Methylthioadenosine + N-Acyl-L-homoserine lactone (R08940, EC 2.3.1.184). Catalysed by acyl homoserine lactone synthase: RLO149_c030680, RLO149_c036210, RLO149_c036590.
  5'-Methylthioadenosine <=> 5'-S-Methyl-5'-thioinosine. 5'-Methylthioadenosine + H2O <=> 5'-S-Methyl-5'-thioinosine + Ammonia (R09660, EC 3.5.4.31). Catalysed by 5-methylthioadenosine/S-adenosylhomocysteine deaminase: RLO149_c017170, RLO149_c032850.
  Succinate semialdehyde <=> 2,4-Dihydroxyhept-2-enedioate. Succinate semialdehyde + Pyruvate <=> 2,4-Dihydroxyhept-2-enedioate (R01647, EC 4.1.2.52). Catalysed by 4-hydroxy-2-oxoheptanedioate aldolase: RLO149_c037980, yfaU (RLO149_c042820).
  2-Methylpropanoyl-CoA <=> 2-Methylprop-2-enoyl-CoA. 2-Methylpropanoyl-CoA + Acceptor <=> 2-Methylprop-2-enoyl-CoA + Reduced acceptor (R02661, EC 1.3.8.7). Catalysed by acyl-CoA dehydrogenase: RLO149_c000740, RLO149_c012090.
  2-Methylprop-2-enoyl-CoA <=> (S)-3-Hydroxyisobutyryl-CoA. 2-Methylprop-2-enoyl-CoA + H2O <=> (S)-3-Hydroxyisobutyryl-CoA (R04224, EC 4.2.1.17). Catalysed by 3-hydroxyacyl-CoA dehydrogenase / enoyl-CoA hydratase / 3-hydroxybutyryl-CoA epimerase: fadJ.

This pathway is Metabolic pathways - Roseobacter litoralis.
KEGG pathway rli01100
